Thiamine metabolism in Lacrimispora saccharolytica
Subsystem of 84030.0 (lanl/friendlyNets), a genome-scale metabolic model of Lacrimispora saccharolytica. It holds 9 reactions and 7 genes.
The model file names no subsystems; reactions are grouped by the subsystem or pathway that their identifiers have in BiGG, VMH, KEGG or MetaCyc, so a group may be only a fragment of its pathway.

1. ATP:4-amino-5-hydroxymethyl-2-methylpyrimidine 5-phosphotransferase (rxn02484_c0), EC 2.7.1.49
   Toxopyrimidine + ATP → 4-Amino-5-phosphomethyl-2-methylpyrimidine + ADP + H+  (cytosol)
   Genes: QRV19735.1

2. ATP:4-amino-2-methyl-5-phosphomethylpyrimidine phosphotransferase (rxn03108_c0), EC 2.7.4.7
   ATP + H+ + 4-Amino-5-phosphomethyl-2-methylpyrimidine → ADP + 4-Amino-2-methyl-5-diphosphomethylpyrimidine  (cytosol)
   Genes: QRV19735.1

3. 2-methyl-4-amino-5-hydroxymethylpyrimidine-diphosphate:4-methyl-5-(2-phosphoethyl)-thiazole 2-methyl-4-aminopyridine-5-methenyltransferase (rxn02305_c0), EC 2.5.1.3
   4-Methyl-5--2-phosphoethyl-thiazole + 4-Amino-2-methyl-5-diphosphomethylpyrimidine → Thiamine phosphate + PPi  (cytosol)
   Genes: QRV22242.1

4. ATP:thiamin-phosphate phosphotransferase (rxn00438_c0), EC 2.7.4.16
   ATP + H+ + Thiamine phosphate → ADP + TPP  (cytosol)
   Genes: QRV18825.1

5. thiamine-phosphate diphosphorylase (rxn23042_c0), EC 2.5.1.3
   2-(2-Carboxy-4-methylthiazol-5-yl)ethyl phosphate + 2 H+ + 4-Amino-2-methyl-5-diphosphomethylpyrimidine → CO2 + PPi + Thiamine phosphate  (cytosol)
   Genes: QRV22242.1

6. thiC (gene name) (rxn20643_c0), EC 4.1.99.17
   S-Adenosyl-L-methionine + AIR ⇌ CO + Formate + L-Methionine + H+ + 4-Amino-5-phosphomethyl-2-methylpyrimidine + 5'-Deoxyadenosine  (cytosol)
   Genes: QRV19738.1

7. ATP:thiamine diphosphotransferase (rxn00440_c0), EC 2.7.6.2
   ATP + Thiamin → TPP + AMP + H+  (cytosol)
   Genes: QRV22010.1

8. 1-Deoxy-D-xylulose-5-phosphate pyruvate-lyase (carboxylating) (rxn03909_c0), EC 2.2.1.7
   Pyruvate + H+ + Glyceraldehyde3-phosphate → CO2 + 1-deoxy-D-xylulose5-phosphate  (cytosol)
   Genes: QRV20094.1

9. ATP:4-methyl-5-(2-hydroxyethyl)-thiazole 2-phosphotransferase (rxn03075_c0), EC 2.7.1.50
   4-Methyl-5--2-hydroxyethyl-thiazole + ATP → ADP + H+ + 4-Methyl-5--2-phosphoethyl-thiazole  (cytosol)
   Genes: QRV19736.1

Genes: QRV22242.1, QRV19735.1, QRV22010.1, QRV20094.1, QRV19736.1, QRV18825.1, QRV19738.1